One subsystem of GCA_000011065.1 (dienerlab/2026_strain_course), a genome-scale metabolic model of an organism or community that the file does not name: 4 reactions and 5 genes.

1. hydrogen-carbonate:L-glutamine amido-ligase (ADP-forming, carbamate-phosphorylating), EC 6.3.5.5
   H2O + 2 ATP + L-Glutamine + H2CO3 → 2 H+ + 2 ADP + Phosphate + L-Glutamate + Carbamoylphosphate  (cytosol)
   Genes: (AE015928_1_3970 or AE015928_1_566) and AE015928_1_565

2. L-Citrulline:L-aspartate ligase (AMP-forming), EC 6.3.4.5
   ATP + L-Aspartate + Citrulline → 2 H+ + AMP + PPi + L-Argininosuccinate  (cytosol)
   Genes: AE015928_1_3861

3. 2-(Nomega-L-arginino)succinate arginine-lyase (fumarate-forming), EC 4.3.2.1
   L-Argininosuccinate ⇌ Fumarate + L-Arginine  (cytosol)
   Genes: AE015928_1_3826

4. rxn07456, EC 6.3.5.5
   2 ATP + H2CO3 + NH3 → 2 H+ + 2 ADP + Phosphate + Carbamoylphosphate  (cytosol)
   Genes: (AE015928_1_3970 or AE015928_1_566) and AE015928_1_565

Genes: AE015928_1_3970, AE015928_1_566, AE015928_1_565, AE015928_1_3826, AE015928_1_3861

Subsystem: L-arginine biosynthesis IV (archaebacteria)